# Microbial metabolism in diverse environments - Escherichia coli O7:K1 CE10 (part 2 of 2)
KEGG pathway eoc01120
Organism: Escherichia coli O7:K1 CE10 (Prokaryotes > Bacteria > Enterobacteria > Escherichia)
Derived from the reference map by orthology, which does not show that the pathway is active here.

[Further reactions]
L-Glutamate <=> L-Glutamine. 2 L-Glutamate + NADP+ <=> L-Glutamine + 2-Oxoglutarate + NADPH + H+ (R00114, EC 1.4.1.13). Catalysed by glutamate synthase (NADPH) large chain: gltB; glutamate synthase (NADPH) small chain: gltD.
2-Oxoglutarate <=> Succinyl-CoA. 2-Oxoglutarate + CoA + NAD+ <=> Succinyl-CoA + CO2 + NADH + H+ (R08549, EC 1.2.1.105). Catalysed by 2-oxoglutarate dehydrogenase E1 component: sucA (CE10_0713); dihydrolipoyl dehydrogenase: lpd; 2-oxoglutarate dehydrogenase E2 component (dihydrolipoamide succinyltransferase): sucB (CE10_0714).
L-Glutamate <=> 4-Aminobutanoate. L-Glutamate <=> 4-Aminobutanoate + CO2 (R00261, EC 4.1.1.15). Catalysed by glutamate decarboxylase: gadB (CE10_1683), gadA (CE10_4061).
4-Aminobutanoate <=> Succinate semialdehyde. 4-Aminobutanoate + 2-Oxoglutarate <=> Succinate semialdehyde + L-Glutamate (R01648, EC 2.6.1.19). Catalysed by 4-aminobutyrate aminotransferase: puuE (CE10_1550); 4-aminobutyrate aminotransferase / (S)-3-amino-2-methylpropionate transaminase / 5-aminovalerate transaminase: gabT.
L-Glutamate <=> L-Glutamyl-tRNA(Glu). tRNA(Glu) + L-Glutamate + ATP <=> L-Glutamyl-tRNA(Glu) + Diphosphate + AMP (R05578, EC 6.1.1.17). Catalysed by glutamyl-tRNA synthetase: gltX (CE10_2781).
L-Glutamyl-tRNA(Glu) <=> (S)-4-Amino-5-oxopentanoate. L-Glutamyl-tRNA(Glu) + NADPH + H+ <=> (S)-4-Amino-5-oxopentanoate + tRNA(Glu) + NADP+ (R04109, EC 1.2.1.70). Catalysed by glutamyl-tRNA reductase: hemA (CE10_1386).
(S)-4-Amino-5-oxopentanoate <=> 5-Aminolevulinate. 5-Aminolevulinate <=> (S)-4-Amino-5-oxopentanoate (R02272, EC 5.4.3.8). Catalysed by glutamate-1-semialdehyde 2,1-aminomutase: hemL (CE10_0158).
5-Aminolevulinate <=> Porphobilinogen. 2 5-Aminolevulinate <=> Porphobilinogen + 2 H2O (R00036, EC 4.2.1.24). Catalysed by porphobilinogen synthase: hemB (CE10_0334).
Porphobilinogen <=> Hydroxymethylbilane. 4 Porphobilinogen + H2O <=> Hydroxymethylbilane + 4 Ammonia (R00084, EC 2.5.1.61). Catalysed by hydroxymethylbilane synthase: hemC (CE10_4449).
Hydroxymethylbilane <=> Uroporphyrinogen III. Hydroxymethylbilane <=> Uroporphyrinogen III + H2O (R03165, EC 4.2.1.75). Catalysed by uroporphyrinogen-III synthase: hemD (CE10_4448).
Uroporphyrinogen III <=> Precorrin 2. 2 S-Adenosyl-L-methionine + Uroporphyrinogen III <=> 2 S-Adenosyl-L-homocysteine + Precorrin 2 (R03194, EC 2.1.1.107). Catalysed by uroporphyrin-III C-methyltransferase / precorrin-2 dehydrogenase / sirohydrochlorin ferrochelatase: cysG (CE10_3891); uroporphyrin-III C-methyltransferase: hemX (CE10_4447).
Precorrin 2 <=> Sirohydrochlorin. Precorrin 2 + NAD+ <=> Sirohydrochlorin + NADH + H+ (R03947, EC 1.3.1.76). Catalysed by uroporphyrin-III C-methyltransferase / precorrin-2 dehydrogenase / sirohydrochlorin ferrochelatase: cysG.
Isocitrate <=> Glyoxylate. Isocitrate <=> Succinate + Glyoxylate (R00479, EC 4.1.3.1). Catalysed by isocitrate/methylisocitrate lyase: aceA.
3-Phospho-D-glycerate <=> 3-Phosphonooxypyruvate. 3-Phospho-D-glycerate + NAD+ <=> 3-Phosphonooxypyruvate + NADH + H+ (R01513, EC 1.1.1.95). Catalysed by D-3-phosphoglycerate dehydrogenase / 2-oxoglutarate reductase: serA (CE10_3350).
Glycerone phosphate <=> Methylglyoxal. Glycerone phosphate <=> Methylglyoxal + Orthophosphate (R01016, EC 4.2.3.3). Catalysed by methylglyoxal synthase: mgsA (CE10_0991).
D-Ribose 5-phosphate <=> 5-Phospho-alpha-D-ribose 1-diphosphate. ATP + D-Ribose 5-phosphate <=> AMP + 5-Phospho-alpha-D-ribose 1-diphosphate (R01049, EC 2.7.6.1). Catalysed by ribose-phosphate pyrophosphokinase: prsA (CE10_1383).
L-Lysine <=> N6-Hydroxy-L-lysine. L-Lysine + Oxygen + NADPH + H+ <=> N6-Hydroxy-L-lysine + NADP+ + H2O (R00448, EC 1.14.13.59). Catalysed by lysine N6-hydroxylase: iucD (CE10_3449).
N6-Hydroxy-L-lysine <=> N6-Acetyl-N6-hydroxy-L-lysine. Acetyl-CoA + N6-Hydroxy-L-lysine <=> CoA + N6-Acetyl-N6-hydroxy-L-lysine (R03168, EC 2.3.1.102). Catalysed by acetyl CoA:N6-hydroxylysine acetyl transferase: iucB (CE10_3447).
N6-Acetyl-N6-hydroxy-L-lysine <=> N2-Citryl-N6-acetyl-N6-hydroxy-L-lysine. Citrate + N6-Acetyl-N6-hydroxy-L-lysine + ATP <=> N2-Citryl-N6-acetyl-N6-hydroxy-L-lysine + AMP + Diphosphate (R10090, EC 6.3.2.38). Catalysed by N2-citryl-N6-acetyl-N6-hydroxylysine synthase: iucA (CE10_3446).
N2-Citryl-N6-acetyl-N6-hydroxy-L-lysine <=> Aerobactin. N2-Citryl-N6-acetyl-N6-hydroxy-L-lysine + N6-Acetyl-N6-hydroxy-L-lysine + ATP <=> Aerobactin + AMP + Diphosphate (R10091, EC 6.3.2.39). Catalysed by aerobactin synthase: iucC (CE10_3448).
L-Serine <=> O-Acetyl-L-serine. L-Serine + Acetyl-CoA <=> O-Acetyl-L-serine + CoA (R00586, EC 2.3.1.30). Catalysed by serine O-acetyltransferase: cysE (CE10_4167).
Hydrogen sulfide + O-Acetyl-L-serine <=> Acetate + L-Cysteine. O-Acetyl-L-serine + Hydrogen sulfide <=> L-Cysteine + Acetate (R00897, EC 2.5.1.47). Catalysed by cysteine synthase: cysK (CE10_2797).
L-Serine <=> 5,10-Methylenetetrahydromethanopterin. L-Serine + 5,6,7,8-Tetrahydromethanopterin <=> 5,10-Methylenetetrahydromethanopterin + Glycine + H2O (R09099, EC 2.1.2.1). Catalysed by glycine hydroxymethyltransferase: glyA.
2-Phospho-D-glycerate <=> 3-Phospho-D-glycerate (R01518, EC 5.4.2.11, 5.4.2.12). Catalysed by 2,3-bisphosphoglycerate-dependent phosphoglycerate mutase: gpmA (CE10_0759); 2,3-bisphosphoglycerate-independent phosphoglycerate mutase: gpmM (CE10_4172); 2,3-bisphosphoglycerate-dependent phosphoglycerate mutase: ytjC (CE10_5202).
alpha-D-Glucose 6-phosphate <=> beta-D-Fructose 6-phosphate (R02740, EC 5.3.1.9). Catalysed by glucose-6-phosphate isomerase: pgi.
4-Hydroxybenzoate <=> Phenol. 4-Hydroxybenzoate <=> Phenol + CO2 (R01238, EC 4.1.1.61). Catalysed by vanillate/4-hydroxybenzoate decarboxylase subunit C: kpdC (CE10_3163); flavin prenyltransferase: ubiX (CE10_2696), kpdB (CE10_3164); vanillate/4-hydroxybenzoate decarboxylase subunit D: kpdD (CE10_3162).
Formate <=> CO2. Formate + NAD+ <=> H+ + CO2 + NADH (R00519, EC 1.17.1.9). Catalysed by formate dehydrogenase major subunit: fdoG (CE10_4559); formate dehydrogenase iron-sulfur subunit: fdoH (CE10_4558); formate dehydrogenase subunit gamma: fdoI (CE10_4557).
S-(Hydroxymethyl)glutathione <=> S-Formylglutathione. S-(Hydroxymethyl)glutathione + NAD+ <=> S-Formylglutathione + NADH + H+ (R06983, EC 1.1.1.284). Catalysed by S-(hydroxymethyl)glutathione dehydrogenase / alcohol dehydrogenase: frmA (CE10_0324).
S-Formylglutathione <=> Formate. S-Formylglutathione + H2O <=> Formate + Glutathione (R00527, EC 3.1.2.12). Catalysed by S-formylglutathione hydrolase: frmB (CE10_0323), yeiG (CE10_2525).
D-Gluconic acid <=> 6-Phospho-D-gluconate. ATP + D-Gluconic acid <=> ADP + 6-Phospho-D-gluconate (R01737, EC 2.7.1.12). Catalysed by gluconokinase: gntK (CE10_3960), idnK (CE10_5014).
D-Gluconic acid <=> 2-Keto-D-gluconic acid. D-Gluconic acid + NADP+ <=> 2-Keto-D-gluconic acid + NADPH + H+ (R01739, EC 1.1.1.215). Catalysed by glyoxylate/hydroxypyruvate/2-ketogluconate reductase: ghrB.
2-Dehydro-3-deoxy-D-gluconate <=> (4S)-4,6-Dihydroxy-2,5-dioxohexanoate. 2-Dehydro-3-deoxy-D-gluconate + NAD+ <=> (4S)-4,6-Dihydroxy-2,5-dioxohexanoate + NADH + H+ (R01542, EC 1.1.1.127). Catalysed by 2-dehydro-3-deoxy-D-gluconate 5-dehydrogenase: kduD (CE10_3270).
L-Aspartate 4-semialdehyde <=> (2S,4S)-4-Hydroxy-2,3,4,5-tetrahydrodipicolinate. L-Aspartate 4-semialdehyde + Pyruvate <=> (2S,4S)-4-Hydroxy-2,3,4,5-tetrahydrodipicolinate + H2O (R10147, EC 4.3.3.7). Catalysed by 4-hydroxy-tetrahydrodipicolinate synthase: dapA (CE10_2853).
3-Hydroxypimeloyl-CoA <=> 3-Oxopimeloyl-CoA. 3-Hydroxypimeloyl-CoA + NAD+ <=> 3-Oxopimeloyl-CoA + NADH + H+ (R05305, EC 1.1.1.35). Catalysed by 3-hydroxyacyl-CoA dehydrogenase / enoyl-CoA hydratase / 3-hydroxybutyryl-CoA epimerase: fadJ; 3-hydroxyacyl-CoA dehydrogenase / enoyl-CoA hydratase / 3-hydroxybutyryl-CoA epimerase / enoyl-CoA isomerase: fadB.
3-Oxopimeloyl-CoA <=> Glutaryl-CoA. 3-Oxopimeloyl-CoA + CoA <=> Glutaryl-CoA + Acetyl-CoA (R05586, EC 2.3.1.16). Catalysed by acetyl-CoA acyltransferase: fadI, fadA.
Xanthine <=> Urate. Xanthine + NAD+ + H2O <=> Urate + NADH + H+ (R02103, EC 1.17.1.4). Catalysed by xanthine dehydrogenase molybdenum-binding subunit: xdhA (CE10_3305); xanthine dehydrogenase FAD-binding subunit: xdhB (CE10_3306); xanthine dehydrogenase iron-sulfur-binding subunit: xdhC (CE10_3307).
5-Hydroxyisourate <=> 5-Hydroxy-2-oxo-4-ureido-2,5-dihydro-1H-imidazole-5-carboxylate. 5-Hydroxyisourate + H2O <=> 5-Hydroxy-2-oxo-4-ureido-2,5-dihydro-1H-imidazole-5-carboxylate (R06601, EC 3.5.2.17). Catalysed by 5-hydroxyisourate hydrolase: hiuH (CE10_2248).
(S)-Allantoin <=> Allantoate. (S)-Allantoin + H2O <=> Allantoate (R02425, EC 3.5.2.5). Catalysed by allantoinase: allB (CE10_0486).
Ammonia <=> L-Glutamine. ATP + L-Glutamate + Ammonia <=> ADP + Orthophosphate + L-Glutamine (R00253, EC 6.3.1.2). Catalysed by glutamine synthetase: glnA (CE10_4533).
(S)-Ureidoglycolate <=> Oxalureate. (S)-Ureidoglycolate + NAD+ <=> Oxalureate + NADH + H+ (R02935, EC 1.1.1.350). Catalysed by ureidoglycolate dehydrogenase (NAD+): allD (CE10_0491).
(S)-Ureidoglycolate <=> Oxalureate. (S)-Ureidoglycolate + NADP+ <=> Oxalureate + NADPH + H+ (R02936, EC 1.1.1.154). Catalysed by ureidoglycolate dehydrogenase (NAD+): allD.
Allantoate <=> (S)-Ureidoglycine. Allantoate + H2O <=> (S)-Ureidoglycine + Ammonia + CO2 (R02423, EC 3.5.3.9). Catalysed by allantoate deiminase: allC (CE10_0490).
(S)-Ureidoglycine <=> (S)-Ureidoglycolate. (S)-Ureidoglycine + H2O <=> (S)-Ureidoglycolate + Ammonia (R05554, EC 3.5.3.26). Catalysed by (S)-ureidoglycine aminohydrolase: ylbA (CE10_0489).
Dimethyl sulfide <=> Dimethyl sulfoxide. Dimethyl sulfide + Menaquinone + H2O <=> Dimethyl sulfoxide + Menaquinol (R09501, EC 1.8.5.3). Catalysed by anaerobic dimethyl sulfoxide reductase subunit A: dmsA (CE10_0920); anaerobic dimethyl sulfoxide reductase subunit B: dmsB (CE10_0921); anaerobic dimethyl sulfoxide reductase subunit C: dmsC (CE10_0922).
3'-Phosphoadenylyl sulfate <=> Adenylyl sulfate. 3'-Phosphoadenylyl sulfate + H2O <=> Adenylyl sulfate + Orthophosphate (R00508, EC 3.1.3.7). Catalysed by 3'(2'), 5'-bisphosphate nucleotidase: cysQ (CE10_4960).
O-Succinyl-L-homoserine + Hydrogen sulfide <=> L-Homocysteine + Succinate (R01288, EC 2.5.1.48). Catalysed by cystathionine gamma-synthase: metB (CE10_4609).
Thiosulfate <=> Sulfite. Thiosulfate + Cyanide ion <=> Sulfite + Thiocyanate (R01931, EC 2.8.1.1). Catalysed by thiosulfate/3-mercaptopyruvate sulfurtransferase: sseA (CE10_2951); thiosulfate sulfurtransferase: glpE (CE10_3945); thiosulfate sulfurtransferase: pspE (CE10_1556).
Thiosulfate <=> Hydrogen sulfide. Thiosulfate + Menaquinol <=> Sulfite + Hydrogen sulfide + Menaquinone (R10149, EC 1.8.5.5). Catalysed by thiosulfate reductase cytochrome b subunit: ydhU (CE10_1943).
Carbamoyl phosphate <=> Ammonia + CO2. ATP + Ammonia + HCO3- <=> ADP + Carbamoyl phosphate + H2O (R00150, EC 2.7.2.2). Catalysed by carbamate kinase: yahI (CE10_0287), ybcF (CE10_0495), yqeA (CE10_3313), arcC (CE10_4996).
D-Glucose 1-phosphate <=> UDP-glucose. UTP + D-Glucose 1-phosphate <=> Diphosphate + UDP-glucose (R00289, EC 2.7.7.9). Catalysed by UTP--glucose-1-phosphate uridylyltransferase: galU (CE10_1413), galF (CE10_2359).
UDP-glucose <=> UDP-glucuronate. UDP-glucose + H2O + 2 NAD+ <=> UDP-glucuronate + 2 NADH + 2 H+ (R00286, EC 1.1.1.22). Catalysed by UDPglucose 6-dehydrogenase: ugd (CE10_2344).
O-Phospho-L-serine <=> L-Serine. O-Phospho-L-serine + H2O <=> L-Serine + Orthophosphate (R00582, EC 3.1.3.3). Catalysed by phosphoserine phosphatase: serB (CE10_5193).
(R)-Lactate <=> Pyruvate. (R)-Lactate + NAD+ <=> Pyruvate + NADH + H+ (R00704, EC 1.1.1.28). Catalysed by D-lactate dehydrogenase (quinone): dld (CE10_2503); D-lactate dehydrogenase: ldhA (CE10_1598).
Ethanol <=> Acetaldehyde. Ethanol + NADP+ <=> Acetaldehyde + NADPH + H+ (R00746, EC 1.1.1.2). Catalysed by alcohol/geraniol dehydrogenase (NADP+): yjgB (CE10_5015); alcohol dehydrogenase (NADP+): yahK (CE10_0294).
Ethanol <=> Acetaldehyde. Ethanol + NAD+ <=> Acetaldehyde + NADH + H+ (R00754, EC 1.1.1.1). Catalysed by S-(hydroxymethyl)glutathione dehydrogenase / alcohol dehydrogenase: frmA; alcohol dehydrogenase: eutG (CE10_2827); acetaldehyde dehydrogenase / alcohol dehydrogenase: adhE; alcohol dehydrogenase, propanol-preferring: adhP (CE10_1667); alcohol dehydrogenase: yiaY (CE10_4149).
D-Fructose 1-phosphate <=> Glycerone phosphate. D-Fructose 1-phosphate <=> Glycerone phosphate + D-Glyceraldehyde (R02568, EC 4.1.2.13). Catalysed by fructose-bisphosphate aldolase, class II: fbaA, CE10_4217, CE10_4218; fructose-bisphosphate aldolase, class I: fbaB.
D-Glucose 1-phosphate <=> alpha-D-Glucose. D-Glucose 1-phosphate + H2O <=> alpha-D-Glucose + Orthophosphate (R00947, EC 3.1.3.10). Catalysed by glucose-1-phosphatase: agp (CE10_1081), CE10_A19; glucose-1-phosphatase: yihX (CE10_4549).
alpha-D-Glucose <=> beta-D-Glucose (R01602, EC 5.1.3.3). Catalysed by aldose 1-epimerase: galM (CE10_0760), yihR (CE10_4543).
beta-D-Glucose <=> beta-D-Glucose 6-phosphate. ATP + beta-D-Glucose <=> ADP + beta-D-Glucose 6-phosphate (R01600, EC 2.7.1.2). Catalysed by glucokinase: glk (CE10_2766).
alpha-D-Glucose <=> alpha-D-Glucose 6-phosphate. ATP + alpha-D-Glucose <=> ADP + alpha-D-Glucose 6-phosphate (R01786, EC 2.7.1.2). Catalysed by glucokinase: glk.
D-Glucose 1-phosphate <=> alpha-D-Glucose 6-phosphate (R00959, EC 5.4.2.2). Catalysed by phosphoglucomutase: pgm (CE10_0678).
Butanal <=> Butanoyl-CoA. Butanal + CoA + NAD+ <=> Butanoyl-CoA + NADH + H+ (R01172, EC 1.2.1.10). Catalysed by acetaldehyde dehydrogenase (acetylating): CE10_4245; acetaldehyde dehydrogenase / alcohol dehydrogenase: adhE; acetaldehyde dehydrogenase: mhpF.
Benzoyl phosphate <=> Benzoate. Benzoyl phosphate + H2O <=> Benzoate + Orthophosphate (R01421, EC 3.6.1.7). Catalysed by acylphosphatase: yccX (CE10_0996).
D-Glucuronate <=> D-Fructuronate (R01482, EC 5.3.1.12). Catalysed by glucuronate isomerase: uxaC.
Pyridoxine <=> Pyridoxal. Pyridoxine + NADP+ <=> Pyridoxal + NADPH + H+ (R01708, EC 1.1.1.65). Catalysed by pyridoxine 4-dehydrogenase: ydbC (CE10_1605).
Pyridoxamine <=> Pyridoxal. Pyridoxamine + H2O + Oxygen <=> Pyridoxal + Ammonia + Hydrogen peroxide (R01710, EC 1.4.3.5). Catalysed by pyridoxamine 5'-phosphate oxidase: pdxH (CE10_1911).
Pyridoxine <=> Pyridoxal. Pyridoxine + Oxygen <=> Pyridoxal + Hydrogen peroxide (R01711, EC 1.4.3.5). Catalysed by pyridoxamine 5'-phosphate oxidase: pdxH.
L-Homoserine <=> O-Phospho-L-homoserine. ATP + L-Homoserine <=> ADP + O-Phospho-L-homoserine (R01771, EC 2.7.1.39). Catalysed by homoserine kinase: thrB (CE10_0002).
O-Phospho-L-homoserine <=> L-Threonine. O-Phospho-L-homoserine + H2O <=> L-Threonine + Orthophosphate (R01466, EC 4.2.3.1). Catalysed by threonine synthase: thrC (CE10_0003).
L-Threonine <=> Glycine. L-Threonine <=> Glycine + Acetaldehyde (R00751, EC 4.1.2.48). Catalysed by threonine aldolase: ltaE (CE10_0894).
L-Homoserine <=> L-Aspartate 4-semialdehyde. L-Homoserine + NAD+ <=> L-Aspartate 4-semialdehyde + NADH + H+ (R01773, EC 1.1.1.3). Catalysed by bifunctional aspartokinase / homoserine dehydrogenase 1: thrA; bifunctional aspartokinase / homoserine dehydrogenase 2: metL.
L-Homoserine <=> L-Aspartate 4-semialdehyde. L-Homoserine + NADP+ <=> L-Aspartate 4-semialdehyde + NADPH + H+ (R01775, EC 1.1.1.3). Catalysed by bifunctional aspartokinase / homoserine dehydrogenase 1: thrA; bifunctional aspartokinase / homoserine dehydrogenase 2: metL.
L-Homoserine <=> O-Succinyl-L-homoserine. Succinyl-CoA + L-Homoserine <=> CoA + O-Succinyl-L-homoserine (R01777, EC 2.3.1.46). Catalysed by homoserine O-succinyltransferase/O-acetyltransferase: metA (CE10_4693).
Pectin <=> Pectate. Pectin + n H2O <=> n Methanol + Pectate (R02362, EC 3.1.1.11). Catalysed by pectinesterase: ybhC (CE10_0775).
L-Rhamnose <=> L-Rhamnulose (R02437, EC 5.3.1.14). Catalysed by L-rhamnose isomerase: rhaA (CE10_4570).
L-Rhamnulose <=> L-Rhamnulose 1-phosphate. ATP + L-Rhamnulose <=> ADP + L-Rhamnulose 1-phosphate (R03014, EC 2.7.1.5). Catalysed by rhamnulokinase: rhaB (CE10_4571).
L-Rhamnulose 1-phosphate <=> (S)-Lactaldehyde + Glycerone phosphate. L-Rhamnulose 1-phosphate <=> Glycerone phosphate + (S)-Lactaldehyde (R02263, EC 4.1.2.19). Catalysed by rhamnulose-1-phosphate aldolase: rhaD (CE10_4569).
(S)-Lactaldehyde <=> (S)-Lactate. (S)-Lactaldehyde + NAD+ + H2O <=> (S)-Lactate + NADH + H+ (R01446, EC 1.2.1.22). Catalysed by lactaldehyde dehydrogenase / glycolaldehyde dehydrogenase: aldA.
2-Dehydro-3-deoxy-L-rhamnonate <=> (S)-Lactaldehyde. 2-Dehydro-3-deoxy-L-rhamnonate <=> (S)-Lactaldehyde + Pyruvate (R02261, EC 4.1.2.53). Catalysed by 2-dehydro-3-deoxy-L-rhamnonate aldolase: rhmA (CE10_2625).
D-Mannonate <=> D-Fructuronate. D-Mannonate + NAD+ <=> D-Fructuronate + NADH + H+ (R02454, EC 1.1.1.57). Catalysed by fructuronate reductase: ydfI (CE10_1778), uxuB (CE10_5067).
Trimethylamine N-oxide <=> Trimethylamine. Trimethylamine + 2 Ferricytochrome c + H2O <=> Trimethylamine N-oxide + 2 Ferrocytochrome c + 2 H+ (R02560, EC 1.7.2.3). Catalysed by trimethylamine-N-oxide reductase (cytochrome c): torA (CE10_1076); trimethylamine-N-oxide reductase (cytochrome c): torZ (CE10_2158).
N-Succinyl-LL-2,6-diaminoheptanedioate <=> LL-2,6-Diaminoheptanedioate. N-Succinyl-LL-2,6-diaminoheptanedioate + H2O <=> Succinate + LL-2,6-Diaminoheptanedioate (R02734, EC 3.5.1.18). Catalysed by succinyl-diaminopimelate desuccinylase: dapE (CE10_2846).
LL-2,6-Diaminoheptanedioate <=> meso-2,6-Diaminoheptanedioate (R02735, EC 5.1.1.7). Catalysed by diaminopimelate epimerase: dapF (CE10_4457).
meso-2,6-Diaminoheptanedioate <=> L-Lysine. meso-2,6-Diaminoheptanedioate <=> L-Lysine + CO2 (R00451, EC 4.1.1.20). Catalysed by diaminopimelate decarboxylase: lysA (CE10_3266).
Oxamate + Carbamoyl phosphate <=> Oxalureate. Carbamoyl phosphate + Oxamate <=> Orthophosphate + Oxalureate (R02937, EC 2.1.3.5). Catalysed by oxamate carbamoyltransferase subunit AllF: fdrA (CE10_0492).
L-Fucose <=> L-Fuculose (R03163, EC 5.3.1.25, 5.3.1.3). Catalysed by L-fucose/D-arabinose isomerase: fucI (CE10_3229).
L-Fuculose <=> L-Fuculose 1-phosphate. ATP + L-Fuculose <=> ADP + L-Fuculose 1-phosphate (R03241, EC 2.7.1.51). Catalysed by L-fuculokinase: fucK (CE10_3230).
L-Fuculose 1-phosphate <=> (S)-Lactaldehyde + Glycerone phosphate. L-Fuculose 1-phosphate <=> Glycerone phosphate + (S)-Lactaldehyde (R02262, EC 4.1.2.17). Catalysed by L-fuculose-phosphate aldolase: fucA (CE10_3226).
D-Fructose <=> D-Fructose 1-phosphate. Protein N(pi)-phospho-L-histidine + D-Fructose <=> Protein histidine + D-Fructose 1-phosphate (R03232, EC 2.7.1.202). Catalysed by fructose PTS system EIIA component: CE10_4221; fructose PTS system EIIB component: CE10_4220; fructose PTS system EIIBC or EIIC component: fruA (CE10_2539), CE10_4219.
D-Allose <=> D-Allose 6-phosphate. ATP + D-Allose <=> ADP + D-Allose 6-phosphate (R03576, EC 2.7.1.55). Catalysed by allose kinase: alsK (CE10_4801).
D-Allose 6-phosphate <=> D-Allulose 6-phosphate (R09030, EC 5.3.1.6). Catalysed by ribose 5-phosphate isomerase B: rpiB.
D-Allulose 6-phosphate <=> D-Fructose 6-phosphate (R09031, EC 5.1.3.-). Catalysed by D-allulose-6-phosphate 3-epimerase: alsE (CE10_4802).
Geraniol <=> Geranial. Geraniol + NADP+ <=> Geranial + NADPH + H+ (R03581, EC 1.1.1.183). Catalysed by alcohol/geraniol dehydrogenase (NADP+): yjgB.
7-Methyl-3-oxo-6-octenoyl-CoA <=> 5-Methylhex-4-enoyl-CoA + Acetyl-CoA. 7-Methyl-3-oxo-6-octenoyl-CoA + CoA <=> 5-Methylhex-4-enoyl-CoA + Acetyl-CoA (R08091, EC 2.3.1.16). Catalysed by acetyl-CoA acyltransferase: fadI, fadA.
(2E)-5-Methylhexa-2,4-dienoyl-CoA <=> 3-Hydroxy-5-methylhex-4-enoyl-CoA. (2E)-5-Methylhexa-2,4-dienoyl-CoA + H2O <=> 3-Hydroxy-5-methylhex-4-enoyl-CoA (R08093, EC 4.2.1.17). Catalysed by 3-hydroxyacyl-CoA dehydrogenase / enoyl-CoA hydratase / 3-hydroxybutyryl-CoA epimerase: fadJ; 3-hydroxyacyl-CoA dehydrogenase / enoyl-CoA hydratase / 3-hydroxybutyryl-CoA epimerase / enoyl-CoA isomerase: fadB.
3-Hydroxy-5-methylhex-4-enoyl-CoA <=> 5-Methyl-3-oxo-4-hexenoyl-CoA. 3-Hydroxy-5-methylhex-4-enoyl-CoA + NAD+ <=> 5-Methyl-3-oxo-4-hexenoyl-CoA + NADH + H+ (R08094, EC 1.1.1.35). Catalysed by 3-hydroxyacyl-CoA dehydrogenase / enoyl-CoA hydratase / 3-hydroxybutyryl-CoA epimerase: fadJ; 3-hydroxyacyl-CoA dehydrogenase / enoyl-CoA hydratase / 3-hydroxybutyryl-CoA epimerase / enoyl-CoA isomerase: fadB.
5-Methyl-3-oxo-4-hexenoyl-CoA <=> 3-Methylcrotonyl-CoA. 5-Methyl-3-oxo-4-hexenoyl-CoA + CoA <=> 3-Methylcrotonyl-CoA + Acetyl-CoA (R08095, EC 2.3.1.16). Catalysed by acetyl-CoA acyltransferase: fadI, fadA.
O-Phospho-L-serine <=> 3-Phosphonooxypyruvate. O-Phospho-L-serine + 2-Oxoglutarate <=> 3-Phosphonooxypyruvate + L-Glutamate (R04173, EC 2.6.1.52). Catalysed by phosphoserine aminotransferase: serC (CE10_0934).
2,3,4,5-Tetrahydrodipicolinate <=> (2S,4S)-4-Hydroxy-2,3,4,5-tetrahydrodipicolinate. 2,3,4,5-Tetrahydrodipicolinate + NAD+ + H2O <=> (2S,4S)-4-Hydroxy-2,3,4,5-tetrahydrodipicolinate + NADH + H+ (R04198, EC 1.17.1.8). Catalysed by 4-hydroxy-tetrahydrodipicolinate reductase: dapB (CE10_0032).
2,3,4,5-Tetrahydrodipicolinate <=> (2S,4S)-4-Hydroxy-2,3,4,5-tetrahydrodipicolinate. 2,3,4,5-Tetrahydrodipicolinate + NADP+ + H2O <=> (2S,4S)-4-Hydroxy-2,3,4,5-tetrahydrodipicolinate + NADPH + H+ (R04199, EC 1.17.1.8). Catalysed by 4-hydroxy-tetrahydrodipicolinate reductase: dapB.
Protoanemonin <=> cis-Acetylacrylate. Protoanemonin + H2O <=> cis-Acetylacrylate (R05510, EC 3.1.1.45). Catalysed by carboxymethylenebutenolidase: CE10_3532, ysgA (CE10_4485).
2,3,4,5-Tetrahydrodipicolinate <=> N-Succinyl-2-L-amino-6-oxoheptanedioate. Succinyl-CoA + 2,3,4,5-Tetrahydrodipicolinate + H2O <=> CoA + N-Succinyl-2-L-amino-6-oxoheptanedioate (R04365, EC 2.3.1.117). Catalysed by 2,3,4,5-tetrahydropyridine-2,6-dicarboxylate N-succinyltransferase: dapD (CE10_0168).
N-Succinyl-LL-2,6-diaminoheptanedioate <=> N-Succinyl-2-L-amino-6-oxoheptanedioate. N-Succinyl-LL-2,6-diaminoheptanedioate + 2-Oxoglutarate <=> N-Succinyl-2-L-amino-6-oxoheptanedioate + L-Glutamate (R04475, EC 2.6.1.17). Catalysed by acetylornithine/N-succinyldiaminopimelate aminotransferase: argD (CE10_3881).
cis-4-Carboxymethylenebut-2-en-4-olide <=> 2-Maleylacetate. cis-4-Carboxymethylenebut-2-en-4-olide + H2O <=> 2-Maleylacetate (R03893, EC 3.1.1.45). Catalysed by carboxymethylenebutenolidase: CE10_3532, ysgA.
trans-3-Chloro-2-propene-1-ol <=> trans-3-Chloroallyl aldehyde. trans-3-Chloro-2-propene-1-ol + NAD+ <=> trans-3-Chloroallyl aldehyde + NADH + H+ (R05233, EC 1.1.1.1). Catalysed by S-(hydroxymethyl)glutathione dehydrogenase / alcohol dehydrogenase: frmA; acetaldehyde dehydrogenase / alcohol dehydrogenase: adhE; alcohol dehydrogenase, propanol-preferring: adhP; alcohol dehydrogenase: yiaY.
cis-3-Chloro-2-propene-1-ol <=> cis-3-Chloroallyl aldehyde. cis-3-Chloro-2-propene-1-ol + NAD+ <=> cis-3-Chloroallyl aldehyde + NADH + H+ (R05234, EC 1.1.1.1). Catalysed by S-(hydroxymethyl)glutathione dehydrogenase / alcohol dehydrogenase: frmA; acetaldehyde dehydrogenase / alcohol dehydrogenase: adhE; alcohol dehydrogenase, propanol-preferring: adhP; alcohol dehydrogenase: yiaY.
Benzoylacetyl-CoA <=> Benzoyl-CoA. Benzoylacetyl-CoA + CoA <=> Benzoyl-CoA + Acetyl-CoA (R05506, EC 2.3.1.16). Catalysed by acetyl-CoA acyltransferase: fadI, fadA.
3-(2,3-Dihydroxyphenyl)propanoate <=> 2-Hydroxy-6-oxonona-2,4-diene-1,9-dioate. 3-(2,3-Dihydroxyphenyl)propanoate + Oxygen <=> 2-Hydroxy-6-oxonona-2,4-diene-1,9-dioate (R04376, EC 1.13.11.16). Catalysed by 2,3-dihydroxyphenylpropionate 1,2-dioxygenase: mhpB.
3-(3-Hydroxyphenyl)propanoic acid <=> 3-(2,3-Dihydroxyphenyl)propanoate. 3-(3-Hydroxyphenyl)propanoic acid + Oxygen + NADH + H+ <=> 3-(2,3-Dihydroxyphenyl)propanoate + H2O + NAD+ (R06786, EC 1.14.13.127). Catalysed by 3-(3-hydroxy-phenyl)propionate hydroxylase: mhpA.
Phenylpropanoate <=> cis-3-(Carboxy-ethyl)-3,5-cyclo-hexadiene-1,2-diol. Phenylpropanoate + Oxygen + NADH + H+ <=> cis-3-(Carboxy-ethyl)-3,5-cyclo-hexadiene-1,2-diol + NAD+ (R06782, EC 1.14.12.19). Catalysed by 3-phenylpropionate/trans-cinnamate dioxygenase ferredoxin reductase component: hcaD; 3-phenylpropionate/trans-cinnamate dioxygenase subunit alpha: hcaE; 3-phenylpropionate/trans-cinnamate dioxygenase subunit beta: hcaF; 3-phenylpropionate/trans-cinnamate dioxygenase ferredoxin component: hcaC.
cis-3-(Carboxy-ethyl)-3,5-cyclo-hexadiene-1,2-diol <=> 3-(2,3-Dihydroxyphenyl)propanoate. cis-3-(Carboxy-ethyl)-3,5-cyclo-hexadiene-1,2-diol + NAD+ <=> 3-(2,3-Dihydroxyphenyl)propanoate + NADH + H+ (R06784, EC 1.3.1.87). Catalysed by 2,3-dihydroxy-2,3-dihydrophenylpropionate dehydrogenase: hcaB.
Lactoyl-CoA <=> (S)-Lactate. Lactoyl-CoA + Acetate <=> (S)-Lactate + Acetyl-CoA (R05508, EC 2.8.3.1). Catalysed by propionate CoA-transferase: CE10_4945.
cis-2-Chloro-4-carboxymethylenebut-2-en-1,4-olide <=> 2-Chloromaleylacetate. cis-2-Chloro-4-carboxymethylenebut-2-en-1,4-olide + H2O <=> 2-Chloromaleylacetate (R05511, EC 3.1.1.45). Catalysed by carboxymethylenebutenolidase: CE10_3532, ysgA.
trans-4-Carboxymethylenebut-2-en-4-olide <=> 2-Maleylacetate. trans-4-Carboxymethylenebut-2-en-4-olide + H2O <=> 2-Maleylacetate (R06838, EC 3.1.1.45). Catalysed by carboxymethylenebutenolidase: CE10_3532, ysgA.
D-Mannonate <=> 2-Dehydro-3-deoxy-D-gluconate. D-Mannonate <=> 2-Dehydro-3-deoxy-D-gluconate + H2O (R05606, EC 4.2.1.8). Catalysed by mannonate dehydratase: uxuA (CE10_5066); mannonate dehydratase: rspA (CE10_1851).
2,5-Dichloro-carboxymethylenebut-2-en-4-olide <=> 2,5-Dichloro-4-oxohex-2-enedioate. 2,5-Dichloro-carboxymethylenebut-2-en-4-olide + H2O <=> 2,5-Dichloro-4-oxohex-2-enedioate (R06835, EC 3.1.1.45). Catalysed by carboxymethylenebutenolidase: CE10_3532, ysgA.
1-Hydroxymethylnaphthalene <=> 1-Naphthaldehyde. 1-Hydroxymethylnaphthalene + NAD+ <=> 1-Naphthaldehyde + NADH + H+ (R06917, EC 1.1.1.1). Catalysed by S-(hydroxymethyl)glutathione dehydrogenase / alcohol dehydrogenase: frmA; acetaldehyde dehydrogenase / alcohol dehydrogenase: adhE; alcohol dehydrogenase, propanol-preferring: adhP; alcohol dehydrogenase: yiaY.
(2-Naphthyl)methanol <=> 2-Naphthaldehyde. (2-Naphthyl)methanol + NAD+ <=> 2-Naphthaldehyde + NADH + H+ (R06927, EC 1.1.1.1). Catalysed by S-(hydroxymethyl)glutathione dehydrogenase / alcohol dehydrogenase: frmA; acetaldehyde dehydrogenase / alcohol dehydrogenase: adhE; alcohol dehydrogenase, propanol-preferring: adhP; alcohol dehydrogenase: yiaY.
3-Hydroxy-5-oxohexanoate <=> 3-Hydroxy-5-oxohexanoyl-CoA. 3-Hydroxy-5-oxohexanoate + Acetyl-CoA <=> 3-Hydroxy-5-oxohexanoyl-CoA + Acetate (R07832, EC 2.8.3.8). Catalysed by acetate CoA/acetoacetate CoA-transferase alpha subunit: atoD (CE10_2596); acetate CoA/acetoacetate CoA-transferase beta subunit: atoA (CE10_2597); acetate CoA-transferase: ydiF (CE10_1968).
Trinitrotoluene <=> 4-Hydroxylamino-2,6-dinitrotoluene. Trinitrotoluene + 2 NADPH + 2 H+ <=> 4-Hydroxylamino-2,6-dinitrotoluene + 2 NADP+ + H2O (R08014, EC 1.-.-.-). Catalysed by nitroreductase: nfsA (CE10_0874); nitroreductase / dihydropteridine reductase: nfsB (CE10_0576).
2,4-Diamino-6-nitrotoluene <=> 2,4-Diamino-6-hydroxylaminotoluene (R08034, EC 1.12.99.6). Catalysed by hydrogenase large subunit: hyaB (CE10_1001), hybC (CE10_3527); hydrogenase small subunit: hyaA (CE10_1000), hybO (CE10_3530).
Trinitrotoluene <=> 4-Hydroxylamino-2,6-dinitrotoluene. Trinitrotoluene + 2 NADH + 2 H+ <=> 4-Hydroxylamino-2,6-dinitrotoluene + 2 NAD+ + H2O (R08017, EC 1.-.-.-). Catalysed by nitroreductase: nfsA; nitroreductase / dihydropteridine reductase: nfsB.
Trinitrotoluene <=> 2-Hydroxylamino-4,6-dinitrotoluene. Trinitrotoluene + 2 NADH + 2 H+ <=> 2-Hydroxylamino-4,6-dinitrotoluene + 2 NAD+ + H2O (R08042, EC 1.-.-.-). Catalysed by nitroreductase: nfsA; nitroreductase / dihydropteridine reductase: nfsB.
Nerol <=> cis-Citral. Nerol + NADP+ <=> cis-Citral + NADPH + H+ (R08083, EC 1.1.1.183). Catalysed by alcohol/geraniol dehydrogenase (NADP+): yjgB.
5-Fluoromuconolactone <=> 2-Maleylacetate. 5-Fluoromuconolactone + H2O <=> 2-Maleylacetate + Hydrofluoric acid (R08120, EC 3.1.1.45). Catalysed by carboxymethylenebutenolidase: CE10_3532, ysgA.
4-Fluoromuconolactone <=> 2-Maleylacetate. 4-Fluoromuconolactone + H2O <=> 2-Maleylacetate + Hydrofluoric acid (R08121, EC 3.1.1.45). Catalysed by carboxymethylenebutenolidase: CE10_3532, ysgA.
2,3,5-Trichlorodienelactone <=> 2,3,5-Trichloromaleylacetate. 2,3,5-Trichlorodienelactone + H2O <=> 2,3,5-Trichloromaleylacetate (R09136, EC 3.1.1.45). Catalysed by carboxymethylenebutenolidase: CE10_3532, ysgA.
3-Chloro-2-methyldienelactone <=> 3-Chloro-2-methylmaleylacetate. 3-Chloro-2-methyldienelactone + H2O <=> 3-Chloro-2-methylmaleylacetate (R09220, EC 3.1.1.45). Catalysed by carboxymethylenebutenolidase: CE10_3532, ysgA.
2-Chloro-5-methyl-cis-dienelactone <=> 2-Chloro-5-methylmaleylacetate. 2-Chloro-5-methyl-cis-dienelactone + H2O <=> 2-Chloro-5-methylmaleylacetate (R09222, EC 3.1.1.45). Catalysed by carboxymethylenebutenolidase: CE10_3532, ysgA.
(R)-Lactate <=> Methylglyoxal. (R)-Lactate <=> Methylglyoxal + H2O (R09796, EC 4.2.1.130). Catalysed by D-lactate dehydratase / protein deglycase: hchA (CE10_2245).
Methanesulfonic acid <=> Sulfite. Methanesulfonic acid + Reduced FMN + Oxygen <=> FMN + Sulfite + H2O + Formaldehyde (R10206, EC 1.14.14.34, 1.14.14.5). Catalysed by FMN reductase: ssuE (CE10_0965); alkanesulfonate monooxygenase: ssuD (CE10_0963).
3,24-Dioxocholest-4-en-26-oyl-CoA <=> 3-Oxochol-4-en-24-oyl-CoA. 3,24-Dioxocholest-4-en-26-oyl-CoA + CoA <=> 3-Oxochol-4-en-24-oyl-CoA + Propanoyl-CoA (R13467, EC 2.3.1.16). Catalysed by acetyl-CoA acyltransferase: fadI, fadA.
3,22-Dioxochol-4-en-24-oyl-CoA <=> 3-Oxopregnene-20-carboxyl-CoA. 3,22-Dioxochol-4-en-24-oyl-CoA + CoA <=> 3-Oxopregnene-20-carboxyl-CoA + Acetyl-CoA (R13471, EC 2.3.1.16). Catalysed by acetyl-CoA acyltransferase: fadI, fadA.
3-[(3aS,4S,5R,7aS)-5-Hydroxy-7a-methyl-1-oxooctahydro-1H-inden-4-yl]-3-oxopropanoyl-CoA <=> (3aS,4S,5R,7aS)-5-Hydroxy-7a-methyl-1-oxooctahydro-1H-indene-4-carboxyl-CoA + Acetyl-CoA. 3-[(3aS,4S,5R,7aS)-5-Hydroxy-7a-methyl-1-oxooctahydro-1H-inden-4-yl]-3-oxopropanoyl-CoA + CoA <=> (3aS,4S,5R,7aS)-5-Hydroxy-7a-methyl-1-oxooctahydro-1H-indene-4-carboxyl-CoA + Acetyl-CoA (R13479, EC 2.3.1.16). Catalysed by acetyl-CoA acyltransferase: fadI, fadA.
9-Carboxy-6-methyl-3,7-dioxononanoyl-CoA <=> 7-Carboxy-4-methyl-5-oxoheptanoyl-CoA. 9-Carboxy-6-methyl-3,7-dioxononanoyl-CoA + CoA <=> 7-Carboxy-4-methyl-5-oxoheptanoyl-CoA + Acetyl-CoA (R13483, EC 2.3.1.16). Catalysed by acetyl-CoA acyltransferase: fadI, fadA.

[Other genes on the map]
kduI (CE10_3271): 4-deoxy-L-threo-5-hexosulose-uronate ketol-isomerase [K01815; EC 5.3.1.17]
fucU (CE10_3231): L-fucose mutarotase [K02431; EC 5.1.3.29]
torC (CE10_1075): trimethylamine N-oxide (TMAO) reductase I, cytochrome c-type subunit [K03532]
torD (CE10_1077): chaperone involved in maturation of TorA subunit of trimethylamine N-oxide reductase system I [K03533]
fdx (CE10_2956): [2Fe-2S] ferredoxin [K04755]
torY (CE10_2159): TMAO reductase III (TorYZ), cytochrome c-type subunit [K07821]

[Modules complete in this genome]
Pentose phosphate pathway (Pentose phosphate cycle) (M00004)
Pentose phosphate pathway, oxidative phase, glucose-6P => ribulose-5P (M00006)
Pentose phosphate pathway, non-oxidative phase, fructose-6P => ribose-5P (M00007)
Entner-Doudoroff pathway, glucose-6P => glyceraldehyde-3P + pyruvate (M00008)
Assimilatory sulfate reduction, sulfate => H2S (M00176)
Trans-cinnamate degradation, trans-cinnamate => acetyl-CoA (M00545)
Ascorbate degradation, ascorbate => D-xylulose-5P (M00550)
Dissimilatory nitrate reduction, nitrate => ammonia (M00530)
Galacturonate degradation, bacteria, galacturonate => pyruvate + glyceraldehyde-3P (M00631)
Phosphate acetyltransferase-acetate kinase pathway, acetyl-CoA => acetate (M00579)
CAM (Crassulacean acid metabolism), dark (M00168)
Lysine degradation, bacteria, L-lysine => succinate (M00956)
Methylcitrate cycle (M00982)
